One subsystem of Carnobacterium_maltaromaticum_S47_bc42__testmultiplegenomes.RAST.fbamodel (TheMEMOLab/SalmonMicrobialGenomeAtlas_SMGA), a genome-scale metabolic model of Carnobacterium maltaromaticum: 13 reactions and 21 genes.
The model file names no subsystems; reactions are grouped by the subsystem or pathway that their identifiers have in BiGG, VMH, KEGG or MetaCyc, so a group may be only a fragment of its pathway.

reaction | equation | compartment | EC | gene rule | PMID
6-Phospho-D-glucono-1,5-lactone lactonohydrolase | H2O + 6-phospho-D-glucono-1-5-lactone → H+ + 6-Phospho-D-gluconate | cytosol_0 | 3.1.1.31 | Carnobacterium_maltaromaticum_S47_bc42__testmultiplegenomes.RAST.CDS.908 | -
6-Phospho-D-gluconate:NADP+ 2-oxidoreductase (decarboxylating) | NADP + 6-Phospho-D-gluconate → NADPH + CO2 + D-Ribulose5-phosphate | cytosol_0 | 1.1.1.351, 1.1.1.44 | (Carnobacterium_maltaromaticum_S47_bc42__testmultiplegenomes.RAST.CDS.685 or Carnobacterium_maltaromaticum_S47_bc42__testmultiplegenomes.RAST.CDS.2464 or Carnobacterium_maltaromaticum_S47_bc42__testmultiplegenomes.RAST.CDS.684) or (Carnobacterium_maltaromaticum_S47_bc42__testmultiplegenomes.RAST.CDS.684 or Carnobacterium_maltaromaticum_S47_bc42__testmultiplegenomes.RAST.CDS.685 or Carnobacterium_maltaromaticum_S47_bc42__testmultiplegenomes.RAST.CDS.2464) | -
D ribose 5 phosphate aldose ketose isomerase | ribose-5-phosphate ⇌ D-Ribulose5-phosphate | cytosol_0 | 5.3.1.6 | Carnobacterium_maltaromaticum_S47_bc42__testmultiplegenomes.RAST.CDS.694 | -
D-Ribulose-5-phosphate 3-epimerase | D-Ribulose5-phosphate ⇌ D-Xylulose5-phosphate | cytosol_0 | 5.1.3.1 | Carnobacterium_maltaromaticum_S47_bc42__testmultiplegenomes.RAST.CDS.1711 | -
Sedoheptulose 7 phosphate D glyceraldehyde 3 phosphate glycolaldehyde transferase | Glyceraldehyde3-phosphate + Sedoheptulose7-phosphate ⇌ ribose-5-phosphate + D-Xylulose5-phosphate | cytosol_0 | 2.2.1.1 | Carnobacterium_maltaromaticum_S47_bc42__testmultiplegenomes.RAST.CDS.2247 or Carnobacterium_maltaromaticum_S47_bc42__testmultiplegenomes.RAST.CDS.2246 or Carnobacterium_maltaromaticum_S47_bc42__testmultiplegenomes.RAST.CDS.2248 | -
ATP D ribose 5 phosphate diphosphotransferase | ATP + ribose-5-phosphate ⇌ AMP + H+ + PRPP | cytosol_0 | 2.7.6.1 | Carnobacterium_maltaromaticum_S47_bc42__testmultiplegenomes.RAST.CDS.545 or Carnobacterium_maltaromaticum_S47_bc42__testmultiplegenomes.RAST.CDS.202 | -
D-Ribose 1,5-phosphomutase | Ribose 1-phosphate ⇌ ribose-5-phosphate | cytosol_0 | 5.4.2.2, 5.4.2.7 | Carnobacterium_maltaromaticum_S47_bc42__testmultiplegenomes.RAST.CDS.3187 or Carnobacterium_maltaromaticum_S47_bc42__testmultiplegenomes.RAST.CDS.1771 | -
ATP:D-Gluconate 6-phosphotransferase | ATP + GLCN → ADP + H+ + 6-Phospho-D-gluconate | cytosol_0 | 2.7.1.12 | Carnobacterium_maltaromaticum_S47_bc42__testmultiplegenomes.RAST.CDS.686 | -
ATP:D-ribose 5-phosphotransferase | ATP + D-Ribose → ADP + H+ + ribose-5-phosphate | cytosol_0 | 2.7.1.15 | Carnobacterium_maltaromaticum_S47_bc42__testmultiplegenomes.RAST.CDS.3286 or Carnobacterium_maltaromaticum_S47_bc42__testmultiplegenomes.RAST.CDS.3285 | -
2-Deoxy-D-ribose 1-phosphate 1,5-phosphomutase | deoxyribose-1-phosphate ⇌ deoxyribose-5-phosphate | cytosol_0 | 5.4.2.7 | Carnobacterium_maltaromaticum_S47_bc42__testmultiplegenomes.RAST.CDS.3187 or Carnobacterium_maltaromaticum_S47_bc42__testmultiplegenomes.RAST.CDS.1771 | -
2 deoxy D ribose 5 phosphate acetaldehyde lyase D glyceraldehyde 3 phosphate forming | deoxyribose-5-phosphate ⇌ Acetaldehyde + Glyceraldehyde3-phosphate | cytosol_0 | 4.1.2.4 | Carnobacterium_maltaromaticum_S47_bc42__testmultiplegenomes.RAST.CDS.3197 or Carnobacterium_maltaromaticum_S47_bc42__testmultiplegenomes.RAST.CDS.4360 or Carnobacterium_maltaromaticum_S47_bc42__testmultiplegenomes.RAST.CDS.2086 or Carnobacterium_maltaromaticum_S47_bc42__testmultiplegenomes.RAST.CDS.3198 | -
sedoheptulose 7 phosphate D glyceraldehyde 3 phosphate glyceronetransferase | Glyceraldehyde3-phosphate + Sedoheptulose7-phosphate ⇌ D-fructose-6-phosphate + D-Erythrose4-phosphate | cytosol_0 | 2.2.1.2 | Carnobacterium_maltaromaticum_S47_bc42__testmultiplegenomes.RAST.CDS.277 | -
Deoxyribokinase | ADP + H+ + deoxyribose-5-phosphate ⇌ ATP + Thyminose | cytosol_0 | 2.7.1.15 | Carnobacterium_maltaromaticum_S47_bc42__testmultiplegenomes.RAST.CDS.3286 or Carnobacterium_maltaromaticum_S47_bc42__testmultiplegenomes.RAST.CDS.3285 | -

Subsystem: Pentose phosphate pathway